Biosynthesis of secondary metabolites - Listeria monocytogenes L312 (serotype 4b) (part 2 of 2)
KEGG pathway lmol01110
Organism: Listeria monocytogenes L312 (serotype 4b) (Prokaryotes > Bacteria > Bacilli > Listeria)
Derived from the reference map by orthology, which does not show that the pathway is active here.

## Further reactions
Acetyl-CoA <=> Malonyl-CoA. ATP + Acetyl-CoA + HCO3- <=> ADP + Orthophosphate + Malonyl-CoA (R00742, EC 6.4.1.2). Catalysed by acetyl-CoA carboxylase, biotin carboxylase subunit: accC (LMOL312_1353); acetyl-CoA carboxylase carboxyl transferase subunit alpha: accA (LMOL312_1572); acetyl-CoA carboxylase carboxyl transferase subunit beta: accD (LMOL312_1573); acetyl-CoA carboxylase biotin carboxyl carrier protein: accB (LMOL312_1352).
Acetate <=> Acetyl-CoA. ATP + Acetate + CoA <=> AMP + Diphosphate + Acetyl-CoA (R00235, EC 6.2.1.1). Catalysed by acetyl-CoA synthetase: acsA (LMOL312_2687).
cis-beta-D-Glucosyl-2-hydroxycinnamate <=> cis-2-Hydroxycinnamate. cis-beta-D-Glucosyl-2-hydroxycinnamate + H2O <=> cis-2-Hydroxycinnamate + D-Glucose (R04998, EC 3.2.1.21). Catalysed by beta-glucosidase: bglX-1 (LMOL312_1736), bglX-2 (LMOL312_2749); beta-glucosidase: LMOL312_0372.
Malonyl-CoA <=> Dodecanoyl-[acyl-carrier protein]. Malonyl-CoA + Acetyl-CoA <=> Dodecanoyl-[acyl-carrier protein] (R11671). Catalysed by 3-oxoacyl-[acyl-carrier protein] reductase: LMOL312_1392, fabG (LMOL312_1816), LMOL312_2780; enoyl-[acyl-carrier protein] reductase I: fabI (LMOL312_0970); [acyl-carrier-protein] S-malonyltransferase: fabD.
L-Aspartate <=> Oxaloacetate. L-Aspartate + 2-Oxoglutarate <=> Oxaloacetate + L-Glutamate (R00355, EC 2.6.1.1). Catalysed by aspartate aminotransferase: aspB-1.
Phosphoenolpyruvate + Glycerone <=> Pyruvate + Glycerone phosphate (R01012, EC 2.7.1.121). Catalysed by phosphoenolpyruvate---glycerone phosphotransferase subunit DhaK: LMOL312_0346, LMOL312_2660.
sn-Glycerol 1-phosphate <=> Heptaprenylglyceryl phosphate. sn-Glycerol 1-phosphate + all-trans-Heptaprenyl diphosphate <=> Heptaprenylglyceryl phosphate + Diphosphate (R12699, EC 2.5.1.-). Catalysed by heptaprenylglyceryl phosphate synthase: pcrB (LMOL312_1767).
Heptaprenylglycerol <=> Diacetylheptaprenylglycerol. Heptaprenylglycerol + 2 Acetyl-CoA <=> Diacetylheptaprenylglycerol + 2 CoA (R12701, EC 2.3.1.-). Catalysed by heptaprenylglycerol acetyltransferase: LMOL312_2440.
Pyruvate <=> Phosphoenolpyruvate. ATP + Pyruvate <=> ADP + Phosphoenolpyruvate (R00200, EC 2.7.1.40). Catalysed by pyruvate kinase: pyk (LMOL312_1570).
Pyruvate <=> Acetyl-CoA. Pyruvate + CoA + NAD+ <=> Acetyl-CoA + CO2 + NADH + H+ (R00209, EC 1.2.1.104). Catalysed by pyruvate dehydrogenase E1 component subunit alpha: pdhA (LMOL312_1053); pyruvate dehydrogenase E1 component subunit beta: pdhB (LMOL312_1054); dihydrolipoyl dehydrogenase: pdhD, LMOL312_1367; pyruvate dehydrogenase E2 component (dihydrolipoyllysine-residue acetyltransferase): pdhC (LMOL312_1055).
Pyruvate <=> Acetyl-CoA. 2 Reduced ferredoxin + Acetyl-CoA + CO2 + 2 H+ <=> 2 Oxidized ferredoxin + Pyruvate + CoA (R01196, EC 1.2.7.1). Catalysed by pyruvate-ferredoxin/flavodoxin oxidoreductase: LMOL312_0829.
L-Tyrosine <=> 3-(4-Hydroxyphenyl)pyruvate. L-Tyrosine + 2-Oxoglutarate <=> 3-(4-Hydroxyphenyl)pyruvate + L-Glutamate (R00734, EC 2.6.1.1, 2.6.1.9). Catalysed by aspartate aminotransferase: aspB-1; histidinol-phosphate aminotransferase: hisC.
Dimethylallyl diphosphate <=> tRNA containing 6-isopentenyladenosine. Dimethylallyl diphosphate + tRNA adenine <=> Diphosphate + tRNA containing 6-isopentenyladenosine (R01122, EC 2.5.1.75). Catalysed by tRNA dimethylallyltransferase: miaA (LMOL312_1291).
Dimethylallyl diphosphate <=> 1-Hydroxy-2-methyl-2-butenyl 4-diphosphate. Dimethylallyl diphosphate + 2 Oxidized ferredoxin + H2O <=> 1-Hydroxy-2-methyl-2-butenyl 4-diphosphate + 2 Reduced ferredoxin + 2 H+ (R08210, EC 1.17.7.4). Catalysed by 4-hydroxy-3-methylbut-2-en-1-yl diphosphate reductase: ispH.
Menaquinone <=> Menaquinol. Menaquinone + H+ + NADH <=> Menaquinol + NAD+ (R02964, EC 1.6.5.2). Catalysed by NAD(P)H dehydrogenase (quinone): LMOL312_1797; NAD(P)H dehydrogenase (quinone): LMOL312_0452.
Phylloquinol <=> Phylloquinone. Phylloquinone + NADH + H+ <=> Phylloquinol + NAD+ (R03816, EC 1.6.5.2). Catalysed by NAD(P)H dehydrogenase (quinone): LMOL312_1797; NAD(P)H dehydrogenase (quinone): LMOL312_0452.
(S)-2-Acetolactate <=> (R)-Acetoin. (S)-2-Acetolactate <=> (R)-Acetoin + CO2 (R02948, EC 4.1.1.5). Catalysed by acetolactate decarboxylase: LMOL312_1995.
2-Oxoglutarate <=> Succinyl-CoA. 2-Oxoglutarate + CoA + NAD+ <=> Succinyl-CoA + CO2 + NADH + H+ (R08549, EC 1.2.1.105). Catalysed by dihydrolipoyl dehydrogenase: pdhD, LMOL312_1367.
L-Glutamate <=> 2-Oxoglutarate. 2 L-Glutamate + NADP+ <=> L-Glutamine + 2-Oxoglutarate + NADPH + H+ (R00114, EC 1.4.1.13). Catalysed by glutamate synthase (NADPH) large chain: gltB (LMOL312_1741); glutamate synthase (NADPH) small chain: gltD (LMOL312_1740).
L-Glutamate <=> L-Glutamyl 5-phosphate. ATP + L-Glutamate <=> ADP + L-Glutamyl 5-phosphate (R00239, EC 2.7.2.11). Catalysed by glutamate 5-kinase: proB (LMOL312_1257).
L-Glutamate <=> N-Acetyl-L-glutamate. Acetyl-CoA + L-Glutamate <=> CoA + N-Acetyl-L-glutamate (R00259, EC 2.3.1.1). Catalysed by glutamate N-acetyltransferase / amino-acid N-acetyltransferase: argJ (LMOL312_1590).
N-Acetyl-L-glutamate <=> N-Acetyl-L-glutamate 5-phosphate. ATP + N-Acetyl-L-glutamate <=> ADP + N-Acetyl-L-glutamate 5-phosphate (R02649, EC 2.7.2.8). Catalysed by acetylglutamate kinase: argB (LMOL312_1589).
Uroporphyrinogen I <=> Coproporphyrinogen I. Uroporphyrinogen I <=> Coproporphyrinogen I + 4 CO2 (R04972, EC 4.1.1.37). Catalysed by uroporphyrinogen decarboxylase: hemE.
Coproporphyrinogen III <=> Coproporphyrin III. Coproporphyrinogen III + 3 Oxygen <=> Coproporphyrin III + 3 Hydrogen peroxide (R04178, EC 1.3.3.15). Catalysed by protoporphyrinogen/coproporphyrinogen III oxidase: hemG.
Heme <=> Heme O. Heme + H2O + trans,trans-Farnesyl diphosphate <=> Heme O + Diphosphate (R07411, EC 2.5.1.141). Catalysed by heme o synthase: ctaB (LMOL312_2070).
Heme O <=> Heme A. Heme O + H2O + 2 Acceptor <=> Heme A + 2 Reduced acceptor (R07412, EC 1.17.99.9). Catalysed by heme a synthase: ctaA (LMOL312_2071).
Heme <=> 5-Oxo-delta-bilirubin. Heme + 5 Reduced acceptor + 4 Oxygen <=> 5-Oxo-delta-bilirubin + Fe2+ + Formaldehyde + 5 Acceptor + 4 H2O (R10468, EC 1.14.99.48). Catalysed by heme oxygenase (staphylobilin-producing): LMOL312_0486.
3-Phospho-D-glycerate <=> 3-Phospho-D-glyceroyl phosphate. ATP + 3-Phospho-D-glycerate <=> ADP + 3-Phospho-D-glyceroyl phosphate (R01512, EC 2.7.2.3). Catalysed by phosphoglycerate kinase: pgk (LMOL312_2418).
3-Phospho-D-glycerate <=> 3-Phosphonooxypyruvate. 3-Phospho-D-glycerate + NAD+ <=> 3-Phosphonooxypyruvate + NADH + H+ (R01513, EC 1.1.1.95). Catalysed by D-3-phosphoglycerate dehydrogenase / 2-oxoglutarate reductase: LMOL312_2789.
L-Serine <=> Pyruvate. L-Serine <=> Pyruvate + Ammonia (R00220, EC 4.3.1.17, 4.3.1.19). Catalysed by L-serine dehydratase: sdhA (LMOL312_1821), sdhB (LMOL312_1822); threonine dehydratase: ilvA (LMOL312_1994).
O-Phospho-L-serine <=> 3-Phosphonooxypyruvate. O-Phospho-L-serine + 2-Oxoglutarate <=> 3-Phosphonooxypyruvate + L-Glutamate (R04173, EC 2.6.1.52). Catalysed by phosphoserine aminotransferase: serC (LMOL312_2790).
L-Cystathionine <=> L-Homocysteine. L-Cystathionine + H2O <=> L-Homocysteine + Ammonia + Pyruvate (R01286, EC 4.4.1.13). Catalysed by cysteine-S-conjugate beta-lyase: metC-1 (LMOL312_1686); cysteine-S-conjugate beta-lyase: LMOL312_2331.
L-Homocysteine <=> L-Methionine. 5-Methyltetrahydrofolate + L-Homocysteine <=> Tetrahydrofolate + L-Methionine (R00946, EC 2.1.1.13). Catalysed by methionine synthase / methylenetetrahydrofolate reductase (NADH): LMOL312_1685.
2-(2'-Methylthio)ethylmalic acid <=> 3-(2'-Methylthio)ethylmalic acid (R08620, EC 4.2.1.170). Catalysed by 3-isopropylmalate/(R)-2-methylmalate dehydratase large subunit: leuC.
2-Oxo-5-methylthiopentanoic acid <=> Homomethionine. 2-Oxo-5-methylthiopentanoic acid + L-Amino acid <=> Homomethionine + 2-Oxo acid (R08622, EC 2.6.1.-). Catalysed by branched-chain amino acid aminotransferase: ilvE.
L-Homocysteine <=> L-Methionine. 5-Methyltetrahydropteroyltri-L-glutamate + L-Homocysteine <=> Tetrahydropteroyltri-L-glutamate + L-Methionine (R04405, EC 2.1.1.14). Catalysed by 5-methyltetrahydropteroyltriglutamate--homocysteine methyltransferase: metE (LMOL312_1688).
D-Glycerate <=> 2-Phospho-D-glycerate. D-Glycerate + ATP <=> 2-Phospho-D-glycerate + ADP (R08572, EC 2.7.1.165). Catalysed by glycerate 2-kinase: garK-1 (LMOL312_2703), garK-2 (LMOL312_2797).
2-Phospho-D-glycerate <=> Phosphoenolpyruvate. 2-Phospho-D-glycerate <=> Phosphoenolpyruvate + H2O (R00658, EC 4.2.1.11). Catalysed by enolase 1/2/3: eno (LMOL312_2415).
2-Phospho-D-glycerate <=> 3-Phospho-D-glycerate (R01518, EC 5.4.2.11, 5.4.2.12). Catalysed by 2,3-bisphosphoglycerate-dependent phosphoglycerate mutase: gpm (LMOL312_2224); 2,3-bisphosphoglycerate-independent phosphoglycerate mutase: pgm (LMOL312_2416).
Ammonia <=> Carbamoyl phosphate. ATP + Ammonia + HCO3- <=> ADP + Carbamoyl phosphate + H2O (R00150, EC 2.7.2.2). Catalysed by carbamate kinase: arcC (LMOL312_0047).
Ammonia <=> L-Glutamine. L-Glutamine + H2O <=> L-Glutamate + Ammonia (R00256, EC 3.5.1.2, 6.3.5.5). Catalysed by carbamoyl-phosphate synthase large subunit: carB; carbamoyl-phosphate synthase small subunit: carA; phosphoribosylformylglycinamidine synthase subunit PurQ / glutaminase: purQ (LMOL312_1777).
L-Proline <=> (S)-1-Pyrroline-5-carboxylate. L-Proline + NAD+ <=> (S)-1-Pyrroline-5-carboxylate + NADH + H+ (R01248, EC 1.5.1.2). Catalysed by pyrroline-5-carboxylate reductase: proC (LMOL312_0398), proG (LMOL312_1384).
L-Proline <=> (S)-1-Pyrroline-5-carboxylate. L-Proline + NADP+ <=> (S)-1-Pyrroline-5-carboxylate + NADPH + H+ (R01251, EC 1.5.1.2). Catalysed by pyrroline-5-carboxylate reductase: proC, proG.
ATP + Glycerol <=> ADP + sn-Glycerol 3-phosphate (R00847, EC 2.7.1.30). Catalysed by glycerol kinase: glpK-1 (LMOL312_1035), glpK (LMOL312_1536).
Links Glycerol and Glycerone. Glycerol + NAD+ <=> Glycerone + NADH + H+ (R01034, EC 1.1.1.6). Catalysed by glycerol dehydrogenase: LMOL312_0342.
Phosphatidate <=> CDP-diacylglycerol. CTP + Phosphatidate <=> Diphosphate + CDP-diacylglycerol (R01799, EC 2.7.7.41). Catalysed by phosphatidate cytidylyltransferase: cdsA (LMOL312_1312).
Phosphatidate <=> 1-Acyl-sn-glycerol 3-phosphate. Phosphatidate + CoA <=> 1-Acyl-sn-glycerol 3-phosphate + Acyl-CoA (R02241, EC 2.3.1.51). Catalysed by 1-acyl-sn-glycerol-3-phosphate acyltransferase: LMOL312_1649.
Phosphatidylcholine <=> 1,2-Diacyl-sn-glycerol. Phosphatidylcholine + H2O <=> 1,2-Diacyl-sn-glycerol + Choline phosphate (R01312, EC 3.1.4.3). Catalysed by phospholipase C: plcB (LMOL312_0203).
1,2-Diacyl-sn-glycerol <=> Phosphatidate. ATP + 1,2-Diacyl-sn-glycerol <=> ADP + Phosphatidate (R02240, EC 2.7.1.107). Catalysed by diacylglycerol kinase (ATP): LMOL312_1760.
Phosphatidylethanolamine <=> 1,2-Diacyl-sn-glycerol. Phosphatidylethanolamine + H2O <=> 1,2-Diacyl-sn-glycerol + Ethanolamine phosphate (R02052, EC 3.1.4.3). Catalysed by phospholipase C: plcB.
ADP <=> ATP. ATP + NDP <=> ADP + Nucleoside triphosphate (R00331, EC 2.7.4.6). Catalysed by nucleoside-diphosphate kinase: ndk (LMOL312_1939).
L-Glutamate 5-semialdehyde <=> L-Glutamyl 5-phosphate. L-Glutamate 5-semialdehyde + Orthophosphate + NADP+ <=> L-Glutamyl 5-phosphate + NADPH + H+ (R03313, EC 1.2.1.41). Catalysed by glutamate-5-semialdehyde dehydrogenase: proA (LMOL312_1256).
N-Acetyl-L-glutamate 5-semialdehyde <=> N-Acetyl-L-glutamate 5-phosphate. N-Acetyl-L-glutamate 5-semialdehyde + Orthophosphate + NADP+ <=> N-Acetyl-L-glutamate 5-phosphate + NADPH + H+ (R03443, EC 1.2.1.38). Catalysed by N-acetyl-gamma-glutamyl-phosphate reductase: argC (LMOL312_1591).
sn-Glycerol 3-phosphate <=> Glycerone phosphate. sn-Glycerol 3-phosphate + NAD+ <=> Glycerone phosphate + NADH + H+ (R00842, EC 1.1.1.94). Catalysed by glycerol-3-phosphate dehydrogenase (NAD(P)+): gpsA (LMOL312_1946).
sn-Glycerol 3-phosphate <=> Glycerone phosphate. sn-Glycerol 3-phosphate + NADP+ <=> Glycerone phosphate + NADPH + H+ (R00844, EC 1.1.1.94). Catalysed by glycerol-3-phosphate dehydrogenase (NAD(P)+): gpsA.
sn-Glycerol 3-phosphate <=> Glycerone phosphate. sn-Glycerol 3-phosphate + FAD <=> Glycerone phosphate + FADH2 (R00848, EC 1.1.5.3). Catalysed by glycerol-3-phosphate dehydrogenase: glpD (LMOL312_1290).
sn-Glycerol 3-phosphate <=> 1-Acyl-sn-glycerol 3-phosphate. Acyl phosphate + sn-Glycerol 3-phosphate <=> 1-Acyl-sn-glycerol 3-phosphate + Orthophosphate (R12241, EC 2.3.1.275). Catalysed by acyl phosphate:glycerol-3-phosphate acyltransferase: LMOL312_1282.
D-Ribulose 5-phosphate <=> D-Xylulose 5-phosphate (R01529, EC 5.1.3.1). Catalysed by ribulose-phosphate 3-epimerase: LMOL312_0503, rpe-1 (LMOL312_0509), rpe-2 (LMOL312_1827), rpe-3 (LMOL312_2625), LMOL312_2627.
2-Polyprenyl-6-methoxy-1,4-benzoquinone <=> 2-Polyprenyl-3-methyl-6-methoxy-1,4-benzoquinone. 2-Polyprenyl-6-methoxy-1,4-benzoquinone + S-Adenosyl-L-methionine <=> 2-Polyprenyl-3-methyl-6-methoxy-1,4-benzoquinone + S-Adenosyl-L-homocysteine (R08774). Catalysed by demethylmenaquinone methyltransferase / 2-methoxy-6-polyprenyl-1,4-benzoquinol methylase: menH.
D-Fructose 6-phosphate <=> D-Fructose 1,6-bisphosphate. ATP + D-Fructose 6-phosphate <=> ADP + D-Fructose 1,6-bisphosphate (R00756, EC 2.7.1.11). Catalysed by 6-phosphofructokinase 1: pfk (LMOL312_1571).
D-Fructose 1,6-bisphosphate <=> Glycerone phosphate + D-Glyceraldehyde 3-phosphate (R01068, EC 4.1.2.13). Catalysed by fructose-bisphosphate aldolase, class II: LMOL312_0358, LMOL312_2150, LMOL312_2151.
D-Glyceraldehyde 3-phosphate <=> Glycerone phosphate (R01015, EC 5.3.1.1). Catalysed by triosephosphate isomerase (TIM): tpiA-1 (LMOL312_0344), tpi (LMOL312_2417).
D-Glyceraldehyde 3-phosphate <=> 3-Phospho-D-glyceroyl phosphate. D-Glyceraldehyde 3-phosphate + Orthophosphate + NAD+ <=> 3-Phospho-D-glyceroyl phosphate + NADH + H+ (R01061, EC 1.2.1.12). Catalysed by glyceraldehyde 3-phosphate dehydrogenase (phosphorylating): gap (LMOL312_2419).
D-Glyceraldehyde 3-phosphate + D-Fructose 6-phosphate <=> D-Erythrose 4-phosphate + D-Xylulose 5-phosphate. D-Fructose 6-phosphate + D-Glyceraldehyde 3-phosphate <=> D-Erythrose 4-phosphate + D-Xylulose 5-phosphate (R01067, EC 2.2.1.1). Catalysed by transketolase: tkt-1 (LMOL312_0340), LMOL312_1033, LMOL312_1034, tkt-2 (LMOL312_1302), tkt-3 (LMOL312_2626).
D-Glyceraldehyde 3-phosphate + Sedoheptulose 7-phosphate <=> D-Xylulose 5-phosphate + D-Ribose 5-phosphate. Sedoheptulose 7-phosphate + D-Glyceraldehyde 3-phosphate <=> D-Ribose 5-phosphate + D-Xylulose 5-phosphate (R01641, EC 2.2.1.1). Catalysed by transketolase: tkt-1, LMOL312_1033, LMOL312_1034, tkt-2, tkt-3.
D-Ribose 5-phosphate <=> 5-Phospho-alpha-D-ribose 1-diphosphate. ATP + D-Ribose 5-phosphate <=> AMP + 5-Phospho-alpha-D-ribose 1-diphosphate (R01049, EC 2.7.6.1). Catalysed by ribose-phosphate pyrophosphokinase: prs-1 (LMOL312_0197), prs-2 (LMOL312_0513).
D-Ribose 5-phosphate <=> D-Ribulose 5-phosphate (R01056, EC 5.3.1.6). Catalysed by ribose 5-phosphate isomerase A: rpiA (LMOL312_0976); ribose 5-phosphate isomerase B: rpiB-1 (LMOL312_0343), rpiB-2 (LMOL312_0502), rpiB-3 (LMOL312_2628), rpiB-4 (LMOL312_2640).
D-Glyceraldehyde 3-phosphate + Sedoheptulose 7-phosphate <=> D-Erythrose 4-phosphate + D-Fructose 6-phosphate. Sedoheptulose 7-phosphate + D-Glyceraldehyde 3-phosphate <=> D-Erythrose 4-phosphate + D-Fructose 6-phosphate (R08575, EC 2.2.1.2). Catalysed by transaldolase: talC-1 (LMOL312_0341), talC-2 (LMOL312_2710).
D-Fructose 6-phosphate <=> D-Fructose 1,6-bisphosphate. D-Fructose 1,6-bisphosphate + H2O <=> D-Fructose 6-phosphate + Orthophosphate (R00762, EC 3.1.3.11). Catalysed by fructose-1,6-bisphosphatase III: fbp (LMOL312_0830).
2-Oxoadipate <=> Glutaryl-CoA. 2-Oxoadipate + CoA + NAD+ <=> Glutaryl-CoA + CO2 + NADH + H+ (R01933, EC 1.2.1.-). Catalysed by dihydrolipoyl dehydrogenase: pdhD, LMOL312_1367.
Indole <=> L-Tryptophan. L-Serine + Indole <=> L-Tryptophan + H2O (R00674, EC 4.2.1.20). Catalysed by tryptophan synthase alpha chain: trpA; tryptophan synthase beta chain: trpB.
2,3,4,5-Tetrahydrodipicolinate <=> N-Acetyl-L-2-amino-6-oxopimelate. 2,3,4,5-Tetrahydrodipicolinate + Acetyl-CoA + H2O <=> N-Acetyl-L-2-amino-6-oxopimelate + CoA (R04364, EC 2.3.1.89). Catalysed by tetrahydrodipicolinate N-acetyltransferase: LMOL312_1012.
L-Arginine <=> L-Citrulline. L-Arginine + H2O <=> L-Citrulline + Ammonia (R00552, EC 3.5.3.6). Catalysed by arginine deiminase: arcA (LMOL312_0051).
Agmatine <=> N-Carbamoylputrescine. Agmatine + H2O <=> N-Carbamoylputrescine + Ammonia (R01416, EC 3.5.3.12). Catalysed by agmatine deiminase: LMOL312_0046, LMOL312_0048.
Prephenate <=> 3-(4-Hydroxyphenyl)pyruvate. Prephenate + NAD+ <=> 3-(4-Hydroxyphenyl)pyruvate + CO2 + NADH + H+ (R01728, EC 1.3.1.12). Catalysed by prephenate dehydrogenase: tyrA (LMOL312_1934).
Isocitrate <=> Oxalosuccinate. Isocitrate + NADP+ <=> Oxalosuccinate + NADPH + H+ (R01899, EC 1.1.1.42). Catalysed by isocitrate dehydrogenase: citC (LMOL312_1566).
Oxalosuccinate <=> 2-Oxoglutarate. Oxalosuccinate <=> 2-Oxoglutarate + CO2 (R00268, EC 1.1.1.42). Catalysed by isocitrate dehydrogenase: citC.
(S)-Malate <=> Fumarate. (S)-Malate <=> Fumarate + H2O (R01082, EC 4.2.1.2). Catalysed by fumarate hydratase, class II: fumC (LMOL312_2244).
D-Glucose 1-phosphate <=> alpha-D-Glucose 6-phosphate (R00959, EC 5.4.2.2). Catalysed by phosphoglucomutase: LMOL312_2435.
alpha-D-Glucose 6-phosphate <=> beta-D-Glucose 6-phosphate (R02739, EC 5.3.1.9). Catalysed by glucose-6-phosphate isomerase: pgi (LMOL312_2328).
beta-D-Glucose 6-phosphate <=> D-Glucono-1,5-lactone 6-phosphate. beta-D-Glucose 6-phosphate + NADP+ <=> D-Glucono-1,5-lactone 6-phosphate + NADPH + H+ (R02736, EC 1.1.1.363, 1.1.1.49). Catalysed by glucose-6-phosphate 1-dehydrogenase: zwf (LMOL312_1981).
D-Glucono-1,5-lactone 6-phosphate <=> 6-Phospho-D-gluconate. D-Glucono-1,5-lactone 6-phosphate + H2O <=> 6-Phospho-D-gluconate (R02035, EC 3.1.1.31). Catalysed by 6-phosphogluconolactonase: LMOL312_0566.
6-Phospho-D-gluconate <=> D-Ribulose 5-phosphate. 6-Phospho-D-gluconate + NADP+ <=> D-Ribulose 5-phosphate + CO2 + NADPH + H+ (R01528, EC 1.1.1.44). Catalysed by 6-phosphogluconate dehydrogenase: gnd (LMOL312_1373).
6-Phospho-D-gluconate <=> D-Ribulose 5-phosphate. 6-Phospho-D-gluconate + NAD+ <=> D-Ribulose 5-phosphate + CO2 + NADH + H+ (R10221, EC 1.1.1.343). Catalysed by 6-phosphogluconate dehydrogenase: gnd.
beta-D-Glucose 6-phosphate <=> D-Glucono-1,5-lactone 6-phosphate. beta-D-Glucose 6-phosphate + NAD+ <=> D-Glucono-1,5-lactone 6-phosphate + NADH + H+ (R10907, EC 1.1.1.363). Catalysed by glucose-6-phosphate 1-dehydrogenase: zwf.
alpha-D-Glucose 6-phosphate <=> beta-D-Fructose 6-phosphate (R02740, EC 5.3.1.9). Catalysed by glucose-6-phosphate isomerase: pgi.
alpha-D-Glucose 6-phosphate <=> D-Fructose 6-phosphate (R13199, EC 5.3.1.9). Catalysed by glucose-6-phosphate isomerase: pgi.
D-Glucose 1-phosphate <=> D-Glucose 6-phosphate (R08639, EC 5.4.2.2). Catalysed by phosphoglucomutase: LMOL312_2435.
D-Glucose 6-phosphate <=> D-Glucose. ATP + D-Glucose <=> ADP + D-Glucose 6-phosphate (R00299, EC 2.7.1.2). Catalysed by glucokinase: glcK (LMOL312_1335).
D-Gluconic acid <=> 6-Phospho-D-gluconate. ATP + D-Gluconic acid <=> ADP + 6-Phospho-D-gluconate (R01737, EC 2.7.1.12). Catalysed by gluconokinase: gntK (LMOL312_2679).
D-Glucose 6-phosphate <=> D-Fructose 6-phosphate (R00771, EC 5.3.1.9). Catalysed by glucose-6-phosphate isomerase: pgi.
1D-myo-Inositol 3-phosphate <=> myo-Inositol. 1D-myo-Inositol 3-phosphate + H2O <=> myo-Inositol + Orthophosphate (R01187, EC 3.1.3.25). Catalysed by myo-inositol-1(or 4)-monophosphatase: LMOL312_1063.
Starch <=> Maltose + Dextrin. Starch <=> Dextrin + Maltose (R02112, EC 3.2.1.133). Catalysed by cyclomaltodextrinase / maltogenic alpha-amylase / neopullulanase: LMOL312_2143.
Maltodextrin <=> Maltose. Maltodextrin + H2O <=> Maltose (R11262, EC 3.2.1.133). Catalysed by cyclomaltodextrinase / maltogenic alpha-amylase / neopullulanase: LMOL312_2143.
L-Homoserine <=> O-Succinyl-L-homoserine. Succinyl-CoA + L-Homoserine <=> CoA + O-Succinyl-L-homoserine (R01777, EC 2.3.1.46). Catalysed by homoserine O-acetyltransferase/O-succinyltransferase: metX (LMOL312_0602).
O-Succinyl-L-homoserine <=> Succinate + L-Cystathionine. O-Succinyl-L-homoserine + L-Cysteine <=> L-Cystathionine + Succinate (R03260, EC 2.5.1.48). Catalysed by cystathionine gamma-synthase: metC-2 (LMOL312_1687).
L-Threonine <=> 2-Oxobutanoate. L-Threonine <=> 2-Oxobutanoate + Ammonia (R00996, EC 4.3.1.19). Catalysed by threonine dehydratase: ilvA.
Fe-coproporphyrin III <=> Coproporphyrin III. Fe-coproporphyrin III + 2 H+ <=> Coproporphyrin III + Fe2+ (R11329, EC 4.99.1.9). Catalysed by protoporphyrin/coproporphyrin ferrochelatase: hemH.
Aminofructose 6-phosphate <=> Iminoerythrose 4-phosphate. Aminofructose 6-phosphate + D-Ribose 5-phosphate <=> Iminoerythrose 4-phosphate + Sedoheptulose 7-phosphate (R06590, EC 2.2.1.1). Catalysed by transketolase: tkt-1, LMOL312_1033, LMOL312_1034, tkt-2, tkt-3.
AMP <=> ADP. ATP + AMP <=> 2 ADP (R00127, EC 2.7.4.3). Catalysed by adenylate kinase: adk (LMOL312_2571).
IMP <=> 1-(5'-Phosphoribosyl)-5-formamido-4-imidazolecarboxamide. IMP + H2O <=> 1-(5'-Phosphoribosyl)-5-formamido-4-imidazolecarboxamide (R01127, EC 3.5.4.10). Catalysed by phosphoribosylaminoimidazolecarboxamide formyltransferase / IMP cyclohydrolase: purH (LMOL312_1772).
IMP <=> Xanthosine 5'-phosphate. IMP + NAD+ + H2O <=> Xanthosine 5'-phosphate + NADH + H+ (R01130, EC 1.1.1.205). Catalysed by IMP dehydrogenase: LMOL312_0137, guaB (LMOL312_2726).
Xanthosine 5'-phosphate <=> Xanthine. Xanthosine 5'-phosphate + Diphosphate <=> Xanthine + 5-Phospho-alpha-D-ribose 1-diphosphate (R02142, EC 2.4.2.22, 2.4.2.8). Catalysed by xanthine phosphoribosyltransferase: xpt (LMOL312_1895); bifunctional protein TilS/HprT: LMOL312_0216.
Xanthosine 5'-phosphate <=> Xanthosine. Xanthosine 5'-phosphate + H2O <=> Xanthosine + Orthophosphate (R02719, EC 3.1.3.5). Catalysed by 5'-nucleotidase: LMOL312_0135.
Xanthosine <=> Xanthine. Xanthosine + Orthophosphate <=> Xanthine + alpha-D-Ribose 1-phosphate (R02297, EC 2.4.2.1). Catalysed by purine-nucleoside phosphorylase: punA (LMOL312_1963); purine-nucleoside phosphorylase: deoD (LMOL312_1865).
L-Asparagine <=> L-Aspartate. L-Asparagine + H2O <=> L-Aspartate + Ammonia (R00485, EC 3.5.1.1). Catalysed by L-asparaginase: ansA (LMOL312_1950).
L-Asparagine <=> L-Aspartate. ATP + L-Aspartate + L-Glutamine + H2O <=> AMP + Diphosphate + L-Asparagine + L-Glutamate (R00578, EC 6.3.5.4). Catalysed by asparagine synthase (glutamine-hydrolysing): asnB (LMOL312_1670).
(S)-Lactate <=> Pyruvate. (S)-Lactate + NAD+ <=> Pyruvate + NADH + H+ (R00703, EC 1.1.1.27). Catalysed by L-lactate dehydrogenase: ldh-1 (LMOL312_0207), ldh-2 (LMOL312_1532), LMOL312_1674.
Ethanol <=> Acetaldehyde. Ethanol + NAD+ <=> Acetaldehyde + NADH + H+ (R00754, EC 1.1.1.1). Catalysed by acetaldehyde dehydrogenase / alcohol dehydrogenase: adhE (LMOL312_1636).
5-Phosphoribosylamine <=> 5-Phospho-alpha-D-ribose 1-diphosphate. 5-Phosphoribosylamine + Diphosphate + L-Glutamate <=> L-Glutamine + 5-Phospho-alpha-D-ribose 1-diphosphate + H2O (R01072, EC 2.4.2.14). Catalysed by amidophosphoribosyltransferase: purF (LMOL312_1775).
L-Leucine <=> 4-Methyl-2-oxopentanoate. L-Leucine + 2-Oxoglutarate <=> 4-Methyl-2-oxopentanoate + L-Glutamate (R01090, EC 2.6.1.42). Catalysed by branched-chain amino acid aminotransferase: ilvE.
alpha-D-Glucose <=> beta-D-Glucose (R01602, EC 5.1.3.3). Catalysed by aldose 1-epimerase: mro (LMOL312_2436).
beta-D-Glucose <=> beta-D-Glucose 6-phosphate. ATP + beta-D-Glucose <=> ADP + beta-D-Glucose 6-phosphate (R01600, EC 2.7.1.2). Catalysed by glucokinase: glcK.
Apo-[acyl-carrier protein] <=> Acyl-carrier protein. CoA + Apo-[acyl-carrier protein] <=> Adenosine 3',5'-bisphosphate + Acyl-carrier protein (R01625, EC 2.7.8.7). Catalysed by holo-[acyl-carrier protein] synthase: acpS (LMOL312_0885).
alpha-D-Glucose <=> alpha-D-Glucose 6-phosphate. ATP + alpha-D-Glucose <=> ADP + alpha-D-Glucose 6-phosphate (R01786, EC 2.7.1.2). Catalysed by glucokinase: glcK.
N-Acetylornithine <=> N-Acetyl-L-glutamate 5-semialdehyde. N-Acetylornithine + 2-Oxoglutarate <=> N-Acetyl-L-glutamate 5-semialdehyde + L-Glutamate (R02283, EC 2.6.1.11). Catalysed by acetylornithine/N-succinyldiaminopimelate aminotransferase: argD (LMOL312_1588).
Prunasin <=> Mandelonitrile. Prunasin + H2O <=> Mandelonitrile + D-Glucose (R02558, EC 3.2.1.21). Catalysed by beta-glucosidase: bglX-1, bglX-2; beta-glucosidase: LMOL312_0372.
N6-Acetyl-LL-2,6-diaminoheptanedioate <=> LL-2,6-Diaminoheptanedioate. N6-Acetyl-LL-2,6-diaminoheptanedioate + H2O <=> Acetate + LL-2,6-Diaminoheptanedioate (R02733, EC 3.5.1.47). Catalysed by N-acetyldiaminopimelate deacetylase: LMOL312_1013.
Prunasin <=> Amygdalin. Prunasin + D-Glucose <=> Amygdalin + H2O (R02985, EC 3.2.1.21). Catalysed by beta-glucosidase: bglX-1, bglX-2; beta-glucosidase: LMOL312_0372.
Links (S)-2-Methylbutanoyl-CoA and CoA. (S)-2-Methylbutanoyl-CoA + Enzyme N6-(dihydrolipoyl)lysine <=> CoA + [Dihydrolipoyllysine-residue (2-methylpropanoyl)transferase] S-(2-methylbutanoyl)dihydrolipoyllysine (R03174, EC 2.3.1.168). Catalysed by 2-oxoisovalerate dehydrogenase E2 component (dihydrolipoyl transacylase): bfmBB (LMOL312_1370).
5-Phosphoribosylamine <=> 5'-Phosphoribosylglycinamide. ATP + 5-Phosphoribosylamine + Glycine <=> ADP + Orthophosphate + 5'-Phosphoribosylglycinamide (R04144, EC 6.3.4.13). Catalysed by phosphoribosylamine---glycine ligase: purD (LMOL312_1771).
5'-Phosphoribosylglycinamide <=> 5'-Phosphoribosyl-N-formylglycinamide. 10-Formyltetrahydrofolate + 5'-Phosphoribosylglycinamide <=> Tetrahydrofolate + 5'-Phosphoribosyl-N-formylglycinamide (R04325, EC 2.1.2.2). Catalysed by phosphoribosylglycinamide formyltransferase 1: purN (LMOL312_1773).
5'-Phosphoribosyl-N-formylglycinamide <=> 2-(Formamido)-N1-(5'-phosphoribosyl)acetamidine. ATP + 5'-Phosphoribosyl-N-formylglycinamide + L-Glutamine + H2O <=> ADP + Orthophosphate + 2-(Formamido)-N1-(5'-phosphoribosyl)acetamidine + L-Glutamate (R04463, EC 6.3.5.3). Catalysed by phosphoribosylformylglycinamidine synthase subunit PurS: purS (LMOL312_1778); phosphoribosylformylglycinamidine synthase subunit PurQ / glutaminase: purQ; phosphoribosylformylglycinamidine synthase subunit PurL: purL (LMOL312_1776).
2-(Formamido)-N1-(5'-phosphoribosyl)acetamidine <=> Aminoimidazole ribotide. ATP + 2-(Formamido)-N1-(5'-phosphoribosyl)acetamidine <=> ADP + Orthophosphate + Aminoimidazole ribotide (R04208, EC 6.3.3.1). Catalysed by phosphoribosylformylglycinamidine cyclo-ligase: purM (LMOL312_1774).
Aminoimidazole ribotide <=> 5-Carboxyamino-1-(5-phospho-D-ribosyl)imidazole. ATP + Aminoimidazole ribotide + HCO3- <=> ADP + Orthophosphate + 5-Carboxyamino-1-(5-phospho-D-ribosyl)imidazole (R07404, EC 6.3.4.18). Catalysed by 5-(carboxyamino)imidazole ribonucleotide synthase: purK (LMOL312_1781).
5-Carboxyamino-1-(5-phospho-D-ribosyl)imidazole <=> 1-(5-Phospho-D-ribosyl)-5-amino-4-imidazolecarboxylate (R07405, EC 5.4.99.18). Catalysed by 5-(carboxyamino)imidazole ribonucleotide mutase: purE (LMOL312_1782).
1-(5-Phospho-D-ribosyl)-5-amino-4-imidazolecarboxylate <=> 1-(5'-Phosphoribosyl)-5-amino-4-(N-succinocarboxamide)-imidazole. ATP + 1-(5-Phospho-D-ribosyl)-5-amino-4-imidazolecarboxylate + L-Aspartate <=> ADP + Orthophosphate + 1-(5'-Phosphoribosyl)-5-amino-4-(N-succinocarboxamide)-imidazole (R04591, EC 6.3.2.6). Catalysed by phosphoribosylaminoimidazole-succinocarboxamide synthase: purC (LMOL312_1779).
1-(5'-Phosphoribosyl)-5-amino-4-(N-succinocarboxamide)-imidazole <=> 1-(5'-Phosphoribosyl)-5-amino-4-imidazolecarboxamide. 1-(5'-Phosphoribosyl)-5-amino-4-(N-succinocarboxamide)-imidazole <=> Fumarate + 1-(5'-Phosphoribosyl)-5-amino-4-imidazolecarboxamide (R04559, EC 4.3.2.2). Catalysed by adenylosuccinate lyase: purB (LMOL312_1780).
1-(5'-Phosphoribosyl)-5-amino-4-imidazolecarboxamide <=> 1-(5'-Phosphoribosyl)-5-formamido-4-imidazolecarboxamide. 10-Formyltetrahydrofolate + 1-(5'-Phosphoribosyl)-5-amino-4-imidazolecarboxamide <=> Tetrahydrofolate + 1-(5'-Phosphoribosyl)-5-formamido-4-imidazolecarboxamide (R04560, EC 2.1.2.3). Catalysed by phosphoribosylaminoimidazolecarboxamide formyltransferase / IMP cyclohydrolase: purH.
N6-Acetyl-LL-2,6-diaminoheptanedioate <=> N-Acetyl-L-2-amino-6-oxopimelate. N6-Acetyl-LL-2,6-diaminoheptanedioate + 2-Oxoglutarate <=> N-Acetyl-L-2-amino-6-oxopimelate + L-Glutamate (R04467, EC 2.6.1.-). Catalysed by aminotransferase: LMOL312_1007.
2-Octaprenyl-6-methoxy-1,4-benzoquinone <=> 2-Octaprenyl-3-methyl-6-methoxy-1,4-benzoquinone. 2-Octaprenyl-6-methoxy-1,4-benzoquinone + S-Adenosyl-L-methionine <=> 2-Octaprenyl-3-methyl-6-methoxy-1,4-benzoquinone + S-Adenosyl-L-homocysteine (R04990). Catalysed by demethylmenaquinone methyltransferase / 2-methoxy-6-polyprenyl-1,4-benzoquinol methylase: menH.
Links Sinigrin and Sinigrin-6-phosphate. Sinigrin + Protein N(pi)-phospho-L-histidine <=> Sinigrin-6-phosphate + Protein histidine (R13791, EC 2.7.1.-). Catalysed by beta-glucoside PTS system EIICBA component: LMOL312_0030, LMOL312_1036, LMOL312_2740.
UDP-glucose <=> D-Glucose 1-phosphate. UTP + D-Glucose 1-phosphate <=> Diphosphate + UDP-glucose (R00289, EC 2.7.7.9). Catalysed by UTP--glucose-1-phosphate uridylyltransferase: galU (LMOL312_1079).
D-Fructose <=> D-Fructose 6-phosphate. ATP + D-Fructose <=> ADP + D-Fructose 6-phosphate (R00760, EC 2.7.1.4). Catalysed by fructokinase: scrK (LMOL312_0812).
Sucrose <=> D-Fructose. Sucrose + H2O <=> D-Fructose + D-Glucose (R00801, EC 3.2.1.20). Catalysed by alpha-glucosidase: LMOL312_0181.
(S)-3-Methyl-2-oxopentanoic acid + Enzyme N6-(lipoyl)lysine <=> [Dihydrolipoyllysine-residue (2-methylpropanoyl)transferase] S-(2-methylbutanoyl)dihydrolipoyllysine + CO2 (R04225, EC 1.2.4.4). Catalysed by 2-oxoisovalerate dehydrogenase E1 component subunit alpha: bfmBAA (LMOL312_1368); 2-oxoisovalerate dehydrogenase E1 component subunit beta: bfmBAB (LMOL312_1369).
Enzyme N6-(dihydrolipoyl)lysine + NAD+ <=> Enzyme N6-(lipoyl)lysine + NADH + H+ (R07618, EC 1.8.1.4). Catalysed by dihydrolipoyl dehydrogenase: pdhD, LMOL312_1367.
Sinigrin-6-phosphate + H2O <=> Allyl isothiocyanate + Sulfate + D-Glucose 6-phosphate (R13792, EC 3.2.1.86). Catalysed by 6-phospho-beta-glucosidase: LMOL312_0021, LMOL312_0261, LMOL312_0277, LMOL312_0317, LMOL312_0582, bglH (LMOL312_0919), LMOL312_2729, bglA (LMOL312_2739).

## Other genes on the map
ppdK (LMOL312_1876): pyruvate phosphate dikinase [K01006; EC 2.7.9.1]
plsX (LMOL312_1818): fatty acid/phospholipid synthesis protein [K03621; EC 2.3.1.274]

## Modules complete in this genome
Valine/isoleucine biosynthesis, pyruvate => valine / 2-oxobutanoate => isoleucine (M00019)
Cysteine biosynthesis, serine => cysteine (M00021)
Shikimate pathway, phosphoenolpyruvate + erythrose-4P => chorismate (M00022)
Tryptophan biosynthesis, chorismate => tryptophan (M00023)
C10-C20 isoprenoid biosynthesis, bacteria (M00364)
Histidine biosynthesis, PRPP => histidine (M00026)
Menaquinone biosynthesis, chorismate (+ polyprenyl-PP) => menaquinol (M00116)
Pantothenate biosynthesis, valine/L-aspartate => pantothenate (M00119)
Threonine biosynthesis, aspartate => homoserine => threonine (M00018)
C5 isoprenoid biosynthesis, non-mevalonate pathway (M00096)
Leucine biosynthesis, 2-oxoisovalerate => 2-oxoisocaproate (M00432)

## Related pathways
Glycolysis / Gluconeogenesis; Citrate cycle (TCA cycle); Pentose phosphate pathway; Mycolic acid biosynthesis; Ubiquinone and other terpenoid-quinone biosynthesis; Arginine biosynthesis; Purine metabolism; Alanine, aspartate and glutamate metabolism; Glycine, serine and threonine metabolism; Monobactam biosynthesis; Cysteine and methionine metabolism; Valine, leucine and isoleucine degradation; Valine, leucine and isoleucine biosynthesis; Lysine biosynthesis; Carbapenem biosynthesis; Histidine metabolism; Tryptophan metabolism; Phenylalanine, tyrosine and tryptophan biosynthesis; Novobiocin biosynthesis; Cyanoamino acid metabolism; Starch and sucrose metabolism; Streptomycin biosynthesis; Glycerolipid metabolism; Glycerophospholipid metabolism; Glyoxylate and dicarboxylate metabolism; Butanoate metabolism; Riboflavin metabolism; Pantothenate and CoA biosynthesis; Porphyrin metabolism; Terpenoid backbone biosynthesis; Carotenoid biosynthesis; Biosynthesis of various plant secondary metabolites
